iYL1228 strain model KP7362: Glycine and Serine Metabolism
Organism: Klebsiella pneumoniae strain KP7362
12 reactions and 11 genes.

- NADP+ + D-Serine ⇌ 2-Aminomalonate semialdehyde + H+ + NADPH in the cytosol. D-serine dehydrogenase, encoded by ydfG [KPN_01590].
- NADP+ + L-Serine ⇌ 2-Aminomalonate semialdehyde + H+ + NADPH in the cytosol. L-serine dehydrogenase (EC 1.1.1.276), encoded by ydfG [KPN_01590].
- ATP C10H12N5O13P3 + (R)-Glycerate → D-Glycerate 2-phosphate + ADP C10H12N5O10P2 + H+ in the cytosol. Glycerate kinase (EC 2.7.1.165, 2.7.1.31), encoded by garK [KPN_03536].
- N-Methyltryptophan + H2O + O2 → Formaldehyde + Hydrogen peroxide + L-Tryptophan in the cytosol. N-methyltryptophan oxidase (EC 1.5.3.2), encoded by solA [KPN_01071].
- 3-Phospho-D-glycerate + NAD+ → 3-Phosphohydroxypyruvate + H+ + NADH in the cytosol. Phosphoglycerate dehydrogenase (EC 1.1.1.95), encoded by serA [KPN_03348].
- 3-Phosphohydroxypyruvate + L-Glutamate → 2-Oxoglutarate + O-Phospho-L-serine in the cytosol. Phosphoserine transaminase (EC 2.6.1.52), encoded by serC [KPN_00935].
- H2O + O-Phospho-L-serine → Phosphate + L-Serine in the cytosol. Phosphoserine phosphatase (L-serine) (EC 3.1.3.3), encoded by serB [KPN_04843].
- L-Serine → Ammonium + Pyruvate in the cytosol. L-serine deaminase (EC 4.3.1.15, 4.3.1.17, 4.3.1.19), encoded by sdaB [KPN_03140] and sdaA [KPN_02330].
- H2O + O-Phospho-L-serine → Phosphate + L-Serine in the periplasm. Phospho-L-serine phosphatase (periplasmic) (EC 3.1.3.3), encoded by aphA [KPN_04442].
- H2O + O2 + Sarcosine C3H7NO2 → Formaldehyde + Glycine + Hydrogen peroxide in the cytosol. Sarcosine oxidase (EC 1.5.3.1), encoded by solA [KPN_01071].
- Acetyl-CoA + Glycine ⇌ L-2-Amino-3-oxobutanoate + CoA in the cytosol. Glycine C-acetyltransferase (EC 2.3.1.29, 2.3.1.37), encoded by kbl [KPN_03962].
- D-Serine → Ammonium + Pyruvate in the cytosol. D-serine deaminase (EC 4.3.1.18), encoded by dsdA [KPN_04081].

Genes: ydfG, kbl, garK, solA, serA, serC, serB, aphA, dsdA, sdaB, sdaA